One subsystem of output_orthofinder_from_IAI1 (PaulineGHG/aucomana), a genome-scale metabolic model of an organism or community that the file does not name: 5 reactions and 12 genes.

reaction | equation | compartment | EC | gene rule | PMID
2-aceto-2-hydroxy-butyrate synthase | H+ + pyruvate + 2-oxobutanoate -> (S)-2-aceto-2-hydroxybutanoate + CO2 | cytosol | - | (EC042_4026) or (EC042_4025) or (EC042_0079) or (EC042_4147) or (EC042_0080) or (EC042_4146) | -
ketol-acid reductoisomerase, NAD(P)-binding | H+ + (S)-2-aceto-2-hydroxybutanoate + NADPH -> (R)-2,3-dihydroxy-3-methylpentanoate + NADP+ | cytosol | - | EC042_4152 | -
2,3-Dihydroxy-3-methylvalerate dehydratase | (R)-2,3-dihydroxy-3-methylpentanoate -> H2O + (3S)-3-methyl-2-oxopentanoate | cytosol | - | EC042_4149 | -
branched-chain amino-acid aminotransferase | L-isoleucine + 2-oxoglutarate <-> L-glutamate + (3S)-3-methyl-2-oxopentanoate | cytosol | - | EC042_4148 | -
catabolic threonine dehydratase, PLP-dependent | L-threonine -> (2Z)-2-aminobut-2-enoate + H2O + H+ | cytosol | - | (EC042_4150) or (EC042_3409) or (EC042_3404) | -

Subsystem: L-isoleucine biosynthesis I (from threonine)